Purine metabolism in an organism or community that the file does not name
Subsystem of Psychrobacter_sp_A36_bc80_testmultiplegenomes (TheMEMOLab/SalmonMicrobialGenomeAtlas_SMGA), a genome-scale metabolic model of an organism or community that the file does not name. It holds 62 reactions and 76 genes.
The model file names no subsystems; reactions are grouped by the subsystem or pathway that their identifiers have in BiGG, VMH, KEGG or MetaCyc, so a group may be only a fragment of its pathway.

1. ATP diphosphohydrolase diphosphate forming, EC 3.6.1.8
   ATP + H2O → 2 H+ + Diphosphate + AMP  (cytosol)
   Genes: Psychrobacter_sp._A36_bc80__testmultiplegenomes.RAST.CDS.456

2. ATP diphosphate lyase cyclizing 3 5 cyclic AMP forming, EC 4.6.1.1
   ATP → H+ + Diphosphate + CAMP  (cytosol)
   Genes: Psychrobacter_sp._A36_bc80__testmultiplegenomes.RAST.CDS.1739

3. adenosine 3 5 phosphate 5 nucleotidohydrolase, EC 3.1.4.17, 3.1.4.53
   H2O + CAMP ⇌ H+ + AMP  (cytosol)
   Genes: Psychrobacter_sp._A36_bc80__testmultiplegenomes.RAST.CDS.997

4. P1 P4 bis5 adenosyl tetraphosphate nucleotidebisphosphohydrolase, EC 3.6.1.41
   H2O + P1,P4-Bis(5'-adenosyl) tetraphosphate → 2 ADP  (cytosol)
   Genes: Psychrobacter_sp._A36_bc80__testmultiplegenomes.RAST.CDS.2771

5. ATP AMP phosphotransferase, EC 2.7.4.3
   ATP + H+ + AMP ⇌ 2 ADP  (cytosol)
   Genes: Psychrobacter_sp._A36_bc80__testmultiplegenomes.RAST.CDS.3346

6. Adenosine 5 monophosphate phosphohydrolase, EC 3.1.3.5
   H2O + AMP → Phosphate + Adenosine  (cytosol)
   Genes: (Psychrobacter_sp._A36_bc80__testmultiplegenomes.RAST.CDS.1815 or Psychrobacter_sp._A36_bc80__testmultiplegenomes.RAST.CDS.1816) or Psychrobacter_sp._A36_bc80__testmultiplegenomes.RAST.CDS.1174

7. ATP adenosine 5 phosphotransferase, EC 2.7.1.20, 2.7.1.74
   ATP + Adenosine → H+ + ADP + AMP  (cytosol)
   Genes: unknown gene

8. Adenosine aminohydrolase, EC 3.5.4.4
   H2O + H+ + Adenosine → Ammonium + Inosine  (cytosol)
   Genes: Psychrobacter_sp._A36_bc80__testmultiplegenomes.RAST.CDS.3834 or Psychrobacter_sp._A36_bc80__testmultiplegenomes.RAST.CDS.3835

9. ATP GDP phosphotransferase, EC 2.7.4.6
   ATP + GDP ⇌ ADP + GTP  (cytosol)
   Genes: Psychrobacter_sp._A36_bc80__testmultiplegenomes.RAST.CDS.1801

10. GTP phosphohydrolase, EC 3.6.1.15, 3.6.1.5, 3.6.5.1
   H2O + GTP → H+ + Phosphate + GDP  (cytosol)
   Genes: Psychrobacter_sp._A36_bc80__testmultiplegenomes.RAST.CDS.3341 or Psychrobacter_sp._A36_bc80__testmultiplegenomes.RAST.CDS.3340 or Psychrobacter_sp._A36_bc80__testmultiplegenomes.RAST.CDS.3339

11. guanosine 3 5 bisdiphosphate 3 diphosphohydrolase, EC 3.1.7.2
   H2O + Guanosine 3',5'-bis(diphosphate) → Diphosphate + GDP  (cytosol)
   Genes: Psychrobacter_sp._A36_bc80__testmultiplegenomes.RAST.CDS.1529

12. GTP diphosphohydrolase diphosphate forming, EC 3.6.1.19, 3.6.1.8
   H2O + GTP → 2 H+ + Diphosphate + GMP  (cytosol)
   Genes: Psychrobacter_sp._A36_bc80__testmultiplegenomes.RAST.CDS.456

13. ATP GMP phosphotransferase, EC 2.7.4.8
   ATP + H+ + GMP ⇌ ADP + GDP  (cytosol)
   Genes: Psychrobacter_sp._A36_bc80__testmultiplegenomes.RAST.CDS.1532

14. Guanosine 5 monophosphate phosphohydrolase, EC 3.1.3.5
   H2O + GMP → Phosphate + Guanosine  (cytosol)
   Genes: (Psychrobacter_sp._A36_bc80__testmultiplegenomes.RAST.CDS.1815 or Psychrobacter_sp._A36_bc80__testmultiplegenomes.RAST.CDS.1816) or Psychrobacter_sp._A36_bc80__testmultiplegenomes.RAST.CDS.1174 or Psychrobacter_sp._A36_bc80__testmultiplegenomes.RAST.CDS.363

15. ATP GTP 3 diphosphotransferase, EC 2.7.6.5
   ATP + GTP → 2 H+ + AMP + Guanosine 3'-diphosphate 5'-triphosphate  (cytosol)
   Genes: (Psychrobacter_sp._A36_bc80__testmultiplegenomes.RAST.CDS.40 or Psychrobacter_sp._A36_bc80__testmultiplegenomes.RAST.CDS.42 or Psychrobacter_sp._A36_bc80__testmultiplegenomes.RAST.CDS.41) or Psychrobacter_sp._A36_bc80__testmultiplegenomes.RAST.CDS.1529

16. ATP sulfate adenylyltransferase, EC 2.7.7.4
   ATP + Sulfate ⇌ Diphosphate + Adenosine 5'-phosphosulfate  (cytosol)
   Genes: Psychrobacter_sp._A36_bc80__testmultiplegenomes.RAST.CDS.495 or Psychrobacter_sp._A36_bc80__testmultiplegenomes.RAST.CDS.494 or Psychrobacter_sp._A36_bc80__testmultiplegenomes.RAST.CDS.2651

17. ATP adenylylsulfate 3 phosphotransferase, EC 2.7.1.25
   ATP + Adenosine 5'-phosphosulfate → H+ + ADP + 3'-Phosphoadenylyl sulfate  (cytosol)
   Genes: Psychrobacter_sp._A36_bc80__testmultiplegenomes.RAST.CDS.468 or Psychrobacter_sp._A36_bc80__testmultiplegenomes.RAST.CDS.469

18. ATP IDP phosphotransferase, EC 2.7.4.6
   ATP + IDP ⇌ ADP + ITP  (cytosol)
   Genes: Psychrobacter_sp._A36_bc80__testmultiplegenomes.RAST.CDS.1801

19. Inosine 5 triphosphate pyrophosphohydrolase, EC 3.6.1.-, 3.6.1.19, 3.6.1.8
   H2O + ITP → 2 H+ + Diphosphate + IMP  (cytosol)
   Genes: Psychrobacter_sp._A36_bc80__testmultiplegenomes.RAST.CDS.1208

20. Inosine 5 monophosphate phosphohydrolase, EC 3.1.3.5, 3.1.3.99
   H2O + IMP → Phosphate + Inosine  (cytosol)
   Genes: (Psychrobacter_sp._A36_bc80__testmultiplegenomes.RAST.CDS.1816 or Psychrobacter_sp._A36_bc80__testmultiplegenomes.RAST.CDS.1815) or Psychrobacter_sp._A36_bc80__testmultiplegenomes.RAST.CDS.1174 or Psychrobacter_sp._A36_bc80__testmultiplegenomes.RAST.CDS.363

21. IMP 1 2 hydrolase decyclizing, EC 2.1.2.3, 3.5.4.10
   H2O + IMP ⇌ 5-Formamido-1-(5-phospho-D-ribosyl)imidazole-4-carboxamide  (cytosol)
   Genes: Psychrobacter_sp._A36_bc80__testmultiplegenomes.RAST.CDS.2008

22. 10 Formyltetrahydrofolate 5 phosphoribosyl 5 amino 4 imidazolecarboxamide formyltransferase, EC 2.1.2.3
   10-Formyltetrahydrofolate + 5-Amino-1-(5-Phospho-D-ribosyl)imidazole-4-carboxamide ⇌ 5,6,7,8-Tetrahydrofolate + 5-Formamido-1-(5-phospho-D-ribosyl)imidazole-4-carboxamide  (cytosol)
   Genes: Psychrobacter_sp._A36_bc80__testmultiplegenomes.RAST.CDS.2008

23. 10 Formyltetrahydrofolate 5 phosphoribosylglycinamide formyltransferase, EC 2.1.2.2
   10-Formyltetrahydrofolate + N1-(5-Phospho-D-ribosyl)glycinamide ⇌ H+ + 5,6,7,8-Tetrahydrofolate + N2-Formyl-N1-(5-phospho-D-ribosyl)glycinamide  (cytosol)
   Genes: Psychrobacter_sp._A36_bc80__testmultiplegenomes.RAST.CDS.1746

24. 5 Phosphoribosylformylglycinamide L glutamine amido ligase ADP forming, EC 6.3.5.3
   ATP + H2O + L-Glutamine + N2-Formyl-N1-(5-phospho-D-ribosyl)glycinamide → H+ + ADP + Phosphate + L-Glutamate + 2-(Formamido)-N1-(5-phospho-D-ribosyl)acetamidine  (cytosol)
   Genes: (Psychrobacter_sp._A36_bc80__testmultiplegenomes.RAST.CDS.303 or Psychrobacter_sp._A36_bc80__testmultiplegenomes.RAST.CDS.308 or Psychrobacter_sp._A36_bc80__testmultiplegenomes.RAST.CDS.307 or Psychrobacter_sp._A36_bc80__testmultiplegenomes.RAST.CDS.306) and (Psychrobacter_sp._A36_bc80__testmultiplegenomes.RAST.CDS.306 or Psychrobacter_sp._A36_bc80__testmultiplegenomes.RAST.CDS.307 or Psychrobacter_sp._A36_bc80__testmultiplegenomes.RAST.CDS.308 or Psychrobacter_sp._A36_bc80__testmultiplegenomes.RAST.CDS.303)

25. 2 Formamido N1 5 phosphoribosylacetamidine cyclo ligase ADP forming, EC 6.3.3.1
   ATP + 2-(Formamido)-N1-(5-phospho-D-ribosyl)acetamidine → H+ + ADP + Phosphate + 5-amino-1-(5-phospho-D-ribosyl)imidazole  (cytosol)
   Genes: Psychrobacter_sp._A36_bc80__testmultiplegenomes.RAST.CDS.1747

26. 5 amino 1 5 phospho D ribosylimidazole carbon dioxide ligase ADP forming, EC 6.3.4.18
   ATP + Bicarbonate + 5-amino-1-(5-phospho-D-ribosyl)imidazole → H+ + ADP + Phosphate + 5-phosphoribosyl-5-carboxyaminoimidazole  (cytosol)
   Genes: Psychrobacter_sp._A36_bc80__testmultiplegenomes.RAST.CDS.164 or Psychrobacter_sp._A36_bc80__testmultiplegenomes.RAST.CDS.165

27. 5 carboxyamino 1 5 phospho D ribosylimidazole carboxymutase, EC 5.4.99.18
   5-phosphoribosyl-5-carboxyaminoimidazole ⇌ 5-amino-1-(5-phospho-D-ribosyl)imidazole-4-carboxylate  (cytosol)
   Genes: Psychrobacter_sp._A36_bc80__testmultiplegenomes.RAST.CDS.163

28. 1 5 Phosphoribosyl 5 amino 4 carboxyimidazole L aspartate ligase ADP forming, EC 6.3.2.6
   ATP + L-Aspartate + 5-amino-1-(5-phospho-D-ribosyl)imidazole-4-carboxylate → H+ + ADP + Phosphate + (S)-2-[5-Amino-1-(5-phospho-D-ribosyl)imidazole-4-carboxamido]succinate  (cytosol)
   Genes: Psychrobacter_sp._A36_bc80__testmultiplegenomes.RAST.CDS.390

29. 1 5 Phosphoribosyl 5 amino 4 N succinocarboxamide imidazole AMP lyase, EC 4.3.2.2
   (S)-2-[5-Amino-1-(5-phospho-D-ribosyl)imidazole-4-carboxamido]succinate ⇌ H+ + Fumarate + 5-Amino-1-(5-Phospho-D-ribosyl)imidazole-4-carboxamide  (cytosol)
   Genes: Psychrobacter_sp._A36_bc80__testmultiplegenomes.RAST.CDS.2317

30. 1 5 Phosphoribosyl 5 amino 4 imidazolecarboxamide pyrophosphate phosphoribosyltransferase, EC 2.4.2.7
   H+ + Diphosphate + 5-Amino-1-(5-Phospho-D-ribosyl)imidazole-4-carboxamide ⇌ 5-Phospho-alpha-D-ribose 1-diphosphate + 5a4icamide  (cytosol)
   Genes: Psychrobacter_sp._A36_bc80__testmultiplegenomes.RAST.CDS.2412 or Psychrobacter_sp._A36_bc80__testmultiplegenomes.RAST.CDS.2411

31. AMP diphosphate phospho D ribosyltransferase, EC 2.4.2.7, 2.4.2.8
   5-Phospho-alpha-D-ribose 1-diphosphate + Adenine → H+ + Diphosphate + AMP  (cytosol)
   Genes: Psychrobacter_sp._A36_bc80__testmultiplegenomes.RAST.CDS.2412 or Psychrobacter_sp._A36_bc80__testmultiplegenomes.RAST.CDS.2411

32. 5 phosphoribosylamine diphosphate phospho alpha D ribosyltransferase glutamate amidating, EC 2.4.2.14
   H2O + L-Glutamine + 5-Phospho-alpha-D-ribose 1-diphosphate → H+ + Diphosphate + L-Glutamate + 5-Phospho-beta-D-ribosylamine  (cytosol)
   Genes: Psychrobacter_sp._A36_bc80__testmultiplegenomes.RAST.CDS.2255 or Psychrobacter_sp._A36_bc80__testmultiplegenomes.RAST.CDS.2256

33. 5 Phospho D ribosylamine glycine ligase ADP forming, EC 6.3.4.13
   ATP + Glycine + 5-Phospho-beta-D-ribosylamine → H+ + ADP + Phosphate + N1-(5-Phospho-D-ribosyl)glycinamide  (cytosol)
   Genes: Psychrobacter_sp._A36_bc80__testmultiplegenomes.RAST.CDS.2674 or Psychrobacter_sp._A36_bc80__testmultiplegenomes.RAST.CDS.2672 or Psychrobacter_sp._A36_bc80__testmultiplegenomes.RAST.CDS.2673

34. IMP diphosphate phospho D ribosyltransferase, EC 2.4.2.8
   5-Phospho-alpha-D-ribose 1-diphosphate + Hypoxanthine → H+ + Diphosphate + IMP  (cytosol)
   Genes: Psychrobacter_sp._A36_bc80__testmultiplegenomes.RAST.CDS.2560

35. IMP NAD plus oxidoreductase, EC 1.1.1.205
   H2O + NAD+ + IMP ⇌ H+ + NADH + Xanthosine 5'-phosphate  (cytosol)
   Genes: Psychrobacter_sp._A36_bc80__testmultiplegenomes.RAST.CDS.2892

36. Xanthosine 5 phosphate L glutamine amido ligase AMP forming, EC 6.3.5.2
   ATP + H2O + L-Glutamine + Xanthosine 5'-phosphate → 3 H+ + Diphosphate + AMP + L-Glutamate + GMP  (cytosol)
   Genes: (Psychrobacter_sp._A36_bc80__testmultiplegenomes.RAST.CDS.673 or Psychrobacter_sp._A36_bc80__testmultiplegenomes.RAST.CDS.672) or (Psychrobacter_sp._A36_bc80__testmultiplegenomes.RAST.CDS.673 or Psychrobacter_sp._A36_bc80__testmultiplegenomes.RAST.CDS.672)

37. Xanthosine 5 phosphate phosphohydrolase, EC 3.1.3.5
   H2O + Xanthosine 5'-phosphate → Phosphate + Xanthosine  (cytosol)
   Genes: (Psychrobacter_sp._A36_bc80__testmultiplegenomes.RAST.CDS.1815 or Psychrobacter_sp._A36_bc80__testmultiplegenomes.RAST.CDS.1816) or Psychrobacter_sp._A36_bc80__testmultiplegenomes.RAST.CDS.1174 or Psychrobacter_sp._A36_bc80__testmultiplegenomes.RAST.CDS.363

38. IMP L aspartate ligase GDP forming, EC 6.3.4.4
   GTP + L-Aspartate + IMP → 2 H+ + Phosphate + GDP + N6-(1,2-Dicarboxyethyl)-AMP  (cytosol)
   Genes: Psychrobacter_sp._A36_bc80__testmultiplegenomes.RAST.CDS.1798

39. N6 1 2 dicarboxyethylAMP AMP lyase fumarate forming, EC 4.3.2.2
   N6-(1,2-Dicarboxyethyl)-AMP ⇌ AMP + Fumarate  (cytosol)
   Genes: Psychrobacter_sp._A36_bc80__testmultiplegenomes.RAST.CDS.2317 or Psychrobacter_sp._A36_bc80__testmultiplegenomes.RAST.CDS.2317

40. GMP diphosphate 5 phospho alpha D ribosyltransferase, EC 2.4.2.22, 2.4.2.7, 2.4.2.8
   5-Phospho-alpha-D-ribose 1-diphosphate + Guanine → H+ + Diphosphate + GMP  (cytosol)
   Genes: Psychrobacter_sp._A36_bc80__testmultiplegenomes.RAST.CDS.2560

41. S ureidoglycolate urea lyase glyoxylate forming, EC 4.3.2.3
   (-)-Ureidoglycolate ⇌ Urea + Glyoxylate  (cytosol)
   Genes: Psychrobacter_sp._A36_bc80__testmultiplegenomes.RAST.CDS.1660

42. Urea amidohydrolase, EC 3.5.1.5
   H2O + 2 H+ + Urea → CO2 + 2 Ammonium  (cytosol)
   Genes: (Psychrobacter_sp._A36_bc80__testmultiplegenomes.RAST.CDS.2489 and (Psychrobacter_sp._A36_bc80__testmultiplegenomes.RAST.CDS.2482 or Psychrobacter_sp._A36_bc80__testmultiplegenomes.RAST.CDS.2481) and Psychrobacter_sp._A36_bc80__testmultiplegenomes.RAST.CDS.2483 and Psychrobacter_sp._A36_bc80__testmultiplegenomes.RAST.CDS.2484) or (Psychrobacter_sp._A36_bc80__testmultiplegenomes.RAST.CDS.2486 and Psychrobacter_sp._A36_bc80__testmultiplegenomes.RAST.CDS.2487 and Psychrobacter_sp._A36_bc80__testmultiplegenomes.RAST.CDS.2485)

43. ADP ribose ribophosphohydrolase, EC 3.6.1.-, 3.6.1.13, 3.6.1.21
   H2O + ADPribose → 2 H+ + AMP + Alpha-D-Ribose 5-phosphate  (cytosol)
   Genes: Psychrobacter_sp._A36_bc80__testmultiplegenomes.RAST.CDS.1250 or Psychrobacter_sp._A36_bc80__testmultiplegenomes.RAST.CDS.1249

44. ATP dAMP phosphotransferase, EC 2.7.4.11, 2.7.4.3
   ATP + H+ + DAMP ⇌ ADP + DADP  (cytosol)
   Genes: Psychrobacter_sp._A36_bc80__testmultiplegenomes.RAST.CDS.3346

45. ATP dADP phosphotransferase, EC 2.7.4.6
   ATP + DADP ⇌ ADP + DATP  (cytosol)
   Genes: Psychrobacter_sp._A36_bc80__testmultiplegenomes.RAST.CDS.1801

46. Guanine aminohydrolase, EC 3.5.4.3
   H2O + H+ + Guanine → Ammonium + Xanthine  (cytosol)
   Genes: Psychrobacter_sp._A36_bc80__testmultiplegenomes.RAST.CDS.2311 or Psychrobacter_sp._A36_bc80__testmultiplegenomes.RAST.CDS.1129 or Psychrobacter_sp._A36_bc80__testmultiplegenomes.RAST.CDS.2312

47. hypoxanthine NAD plus oxidoreductase, EC 1.17.1.4
   H2O + NAD+ + Hypoxanthine ⇌ H+ + NADH + Xanthine  (cytosol)
   Genes: (Psychrobacter_sp._A36_bc80__testmultiplegenomes.RAST.CDS.2308 or Psychrobacter_sp._A36_bc80__testmultiplegenomes.RAST.CDS.2309) or (Psychrobacter_sp._A36_bc80__testmultiplegenomes.RAST.CDS.1625 or Psychrobacter_sp._A36_bc80__testmultiplegenomes.RAST.CDS.1626) or (Psychrobacter_sp._A36_bc80__testmultiplegenomes.RAST.CDS.2307 or Psychrobacter_sp._A36_bc80__testmultiplegenomes.RAST.CDS.2306) or (Psychrobacter_sp._A36_bc80__testmultiplegenomes.RAST.CDS.2306 or Psychrobacter_sp._A36_bc80__testmultiplegenomes.RAST.CDS.2307)

48. xanthine NAD plus oxidoreductase, EC 1.1.1.204, 1.17.1.4
   H2O + NAD+ + Xanthine → H+ + NADH + Urate  (cytosol)
   Genes: (Psychrobacter_sp._A36_bc80__testmultiplegenomes.RAST.CDS.1625 or Psychrobacter_sp._A36_bc80__testmultiplegenomes.RAST.CDS.1626) or ((Psychrobacter_sp._A36_bc80__testmultiplegenomes.RAST.CDS.2309 or Psychrobacter_sp._A36_bc80__testmultiplegenomes.RAST.CDS.2308) and (Psychrobacter_sp._A36_bc80__testmultiplegenomes.RAST.CDS.2307 or Psychrobacter_sp._A36_bc80__testmultiplegenomes.RAST.CDS.2306) and (Psychrobacter_sp._A36_bc80__testmultiplegenomes.RAST.CDS.2307 or Psychrobacter_sp._A36_bc80__testmultiplegenomes.RAST.CDS.2306))

49. 2 Deoxyadenosine 5 monophosphate phosphohydrolase, EC 3.1.3.5
   H2O + DAMP → Phosphate + Deoxyadenosine  (cytosol)
   Genes: Psychrobacter_sp._A36_bc80__testmultiplegenomes.RAST.CDS.1174 or (Psychrobacter_sp._A36_bc80__testmultiplegenomes.RAST.CDS.1815 or Psychrobacter_sp._A36_bc80__testmultiplegenomes.RAST.CDS.1816) or Psychrobacter_sp._A36_bc80__testmultiplegenomes.RAST.CDS.363

50. Deoxyadenosine aminohydrolase, EC 3.5.4.4
   H2O + H+ + Deoxyadenosine → Ammonium + Deoxyinosine  (cytosol)
   Genes: Psychrobacter_sp._A36_bc80__testmultiplegenomes.RAST.CDS.3835 or Psychrobacter_sp._A36_bc80__testmultiplegenomes.RAST.CDS.3834

51. XTP pyrophosphohydrolase, EC 3.6.1.-, 3.6.1.19, 3.6.1.66
   H2O + XTP → 2 H+ + Diphosphate + Xanthosine 5'-phosphate  (cytosol)
   Genes: Psychrobacter_sp._A36_bc80__testmultiplegenomes.RAST.CDS.1208

52. ATP dIDP phosphotransferase, EC 2.7.4.6
   ATP + DIDP; 2'-deoxyinosine-5'-diphosphate(3-) ⇌ ADP + DITP(4-)  (cytosol)
   Genes: Psychrobacter_sp._A36_bc80__testmultiplegenomes.RAST.CDS.1801

53. 2 Deoxyinosine 5 triphosphate pyrophosphohydrolase, EC 3.6.1.-, 3.6.1.19
   H2O + DITP(4-) → 2 H+ + Diphosphate + DIMP C10H12N4O7P  (cytosol)
   Genes: Psychrobacter_sp._A36_bc80__testmultiplegenomes.RAST.CDS.1208

54. 5 hydroxyisourate amidohydrolase, EC 3.5.2.17
   H2O + 5-Hydroxyisourate → H+ + 5hxudidzcba  (cytosol)
   Genes: Psychrobacter_sp._A36_bc80__testmultiplegenomes.RAST.CDS.1664

55. R06605
   5hxudidzcba → CO2 + alltn_R  (cytosol)
   Genes: unknown gene

56. RXN 6201x, EC 4.1.1.97
   H+ + 5hxudidzcba → CO2 + (S)-(+)-allantoin  (cytosol)
   Genes: Psychrobacter_sp._A36_bc80__testmultiplegenomes.RAST.CDS.1665

57. 2 Deoxyadenosine 5 diphosphate oxidized thioredoxin 2 oxidoreductase, EC 1.17.4.1
   ADP + Reduced thioredoxin → H2O + DADP + Oxidized thioredoxin  (cytosol)
   Genes: (Psychrobacter_sp._A36_bc80__testmultiplegenomes.RAST.CDS.2273 or Psychrobacter_sp._A36_bc80__testmultiplegenomes.RAST.CDS.2274) or Psychrobacter_sp._A36_bc80__testmultiplegenomes.RAST.CDS.2279

58. 2 Deoxyguanosine 5 diphosphate oxidized thioredoxin 2 oxidoreductase, EC 1.17.4.1
   GDP + Reduced thioredoxin → H2O + DGDP + Oxidized thioredoxin  (cytosol)
   Genes: Psychrobacter_sp._A36_bc80__testmultiplegenomes.RAST.CDS.1116 or (Psychrobacter_sp._A36_bc80__testmultiplegenomes.RAST.CDS.2274 or Psychrobacter_sp._A36_bc80__testmultiplegenomes.RAST.CDS.2273) or Psychrobacter_sp._A36_bc80__testmultiplegenomes.RAST.CDS.2279

59. ATP dGDP phosphotransferase, EC 2.7.4.6
   ATP + DGDP ⇌ ADP + DGTP  (cytosol)
   Genes: Psychrobacter_sp._A36_bc80__testmultiplegenomes.RAST.CDS.1801

60. 2 Deoxyguanosine 5 triphosphate diphosphohydrolase, EC 3.6.1.-, 3.6.1.19
   H2O + DGTP → 2 H+ + Diphosphate + DGMP  (cytosol)
   Genes: Psychrobacter_sp._A36_bc80__testmultiplegenomes.RAST.CDS.456

61. 2 Deoxyguanosine 5 monophosphate phosphohydrolase, EC 3.1.3.5
   H2O + DGMP → Phosphate + Deoxyguanosine  (cytosol)
   Genes: Psychrobacter_sp._A36_bc80__testmultiplegenomes.RAST.CDS.363 or (Psychrobacter_sp._A36_bc80__testmultiplegenomes.RAST.CDS.1816 or Psychrobacter_sp._A36_bc80__testmultiplegenomes.RAST.CDS.1815) or Psychrobacter_sp._A36_bc80__testmultiplegenomes.RAST.CDS.1174

62. ATP dGMP phosphotransferase, EC 2.7.4.12, 2.7.4.8
   ATP + H+ + DGMP ⇌ ADP + DGDP  (cytosol)
   Genes: Psychrobacter_sp._A36_bc80__testmultiplegenomes.RAST.CDS.1532

Genes: Psychrobacter_sp._A36_bc80__testmultiplegenomes.RAST.CDS.456, Psychrobacter_sp._A36_bc80__testmultiplegenomes.RAST.CDS.1739, Psychrobacter_sp._A36_bc80__testmultiplegenomes.RAST.CDS.2771, Psychrobacter_sp._A36_bc80__testmultiplegenomes.RAST.CDS.3346, Psychrobacter_sp._A36_bc80__testmultiplegenomes.RAST.CDS.2489, Psychrobacter_sp._A36_bc80__testmultiplegenomes.RAST.CDS.2482, Psychrobacter_sp._A36_bc80__testmultiplegenomes.RAST.CDS.2481, Psychrobacter_sp._A36_bc80__testmultiplegenomes.RAST.CDS.2483, Psychrobacter_sp._A36_bc80__testmultiplegenomes.RAST.CDS.2484, Psychrobacter_sp._A36_bc80__testmultiplegenomes.RAST.CDS.2486, Psychrobacter_sp._A36_bc80__testmultiplegenomes.RAST.CDS.2487, Psychrobacter_sp._A36_bc80__testmultiplegenomes.RAST.CDS.2485, Psychrobacter_sp._A36_bc80__testmultiplegenomes.RAST.CDS.1815, Psychrobacter_sp._A36_bc80__testmultiplegenomes.RAST.CDS.1816, Psychrobacter_sp._A36_bc80__testmultiplegenomes.RAST.CDS.1174, Psychrobacter_sp._A36_bc80__testmultiplegenomes.RAST.CDS.2412, Psychrobacter_sp._A36_bc80__testmultiplegenomes.RAST.CDS.2411, Psychrobacter_sp._A36_bc80__testmultiplegenomes.RAST.CDS.997, Psychrobacter_sp._A36_bc80__testmultiplegenomes.RAST.CDS.1801, Psychrobacter_sp._A36_bc80__testmultiplegenomes.RAST.CDS.1532, Psychrobacter_sp._A36_bc80__testmultiplegenomes.RAST.CDS.3341, Psychrobacter_sp._A36_bc80__testmultiplegenomes.RAST.CDS.3340, Psychrobacter_sp._A36_bc80__testmultiplegenomes.RAST.CDS.3339, Psychrobacter_sp._A36_bc80__testmultiplegenomes.RAST.CDS.1529, Psychrobacter_sp._A36_bc80__testmultiplegenomes.RAST.CDS.40, Psychrobacter_sp._A36_bc80__testmultiplegenomes.RAST.CDS.42, Psychrobacter_sp._A36_bc80__testmultiplegenomes.RAST.CDS.41, Psychrobacter_sp._A36_bc80__testmultiplegenomes.RAST.CDS.468, Psychrobacter_sp._A36_bc80__testmultiplegenomes.RAST.CDS.469, Psychrobacter_sp._A36_bc80__testmultiplegenomes.RAST.CDS.495, Psychrobacter_sp._A36_bc80__testmultiplegenomes.RAST.CDS.494, Psychrobacter_sp._A36_bc80__testmultiplegenomes.RAST.CDS.2651, Psychrobacter_sp._A36_bc80__testmultiplegenomes.RAST.CDS.1208, Psychrobacter_sp._A36_bc80__testmultiplegenomes.RAST.CDS.1660, Psychrobacter_sp._A36_bc80__testmultiplegenomes.RAST.CDS.1250, Psychrobacter_sp._A36_bc80__testmultiplegenomes.RAST.CDS.1249, Psychrobacter_sp._A36_bc80__testmultiplegenomes.RAST.CDS.2255, Psychrobacter_sp._A36_bc80__testmultiplegenomes.RAST.CDS.2256, Psychrobacter_sp._A36_bc80__testmultiplegenomes.RAST.CDS.2317, Psychrobacter_sp._A36_bc80__testmultiplegenomes.RAST.CDS.363, Psychrobacter_sp._A36_bc80__testmultiplegenomes.RAST.CDS.2008, Psychrobacter_sp._A36_bc80__testmultiplegenomes.RAST.CDS.2892, Psychrobacter_sp._A36_bc80__testmultiplegenomes.RAST.CDS.2560, Psychrobacter_sp._A36_bc80__testmultiplegenomes.RAST.CDS.1798, Psychrobacter_sp._A36_bc80__testmultiplegenomes.RAST.CDS.673, Psychrobacter_sp._A36_bc80__testmultiplegenomes.RAST.CDS.672, Psychrobacter_sp._A36_bc80__testmultiplegenomes.RAST.CDS.3834, Psychrobacter_sp._A36_bc80__testmultiplegenomes.RAST.CDS.3835, Psychrobacter_sp._A36_bc80__testmultiplegenomes.RAST.CDS.2311, Psychrobacter_sp._A36_bc80__testmultiplegenomes.RAST.CDS.1129, Psychrobacter_sp._A36_bc80__testmultiplegenomes.RAST.CDS.2312, Psychrobacter_sp._A36_bc80__testmultiplegenomes.RAST.CDS.2308, Psychrobacter_sp._A36_bc80__testmultiplegenomes.RAST.CDS.2309, Psychrobacter_sp._A36_bc80__testmultiplegenomes.RAST.CDS.1625, Psychrobacter_sp._A36_bc80__testmultiplegenomes.RAST.CDS.1626, Psychrobacter_sp._A36_bc80__testmultiplegenomes.RAST.CDS.2307, Psychrobacter_sp._A36_bc80__testmultiplegenomes.RAST.CDS.2306, Psychrobacter_sp._A36_bc80__testmultiplegenomes.RAST.CDS.2674, Psychrobacter_sp._A36_bc80__testmultiplegenomes.RAST.CDS.2672, Psychrobacter_sp._A36_bc80__testmultiplegenomes.RAST.CDS.2673, Psychrobacter_sp._A36_bc80__testmultiplegenomes.RAST.CDS.1747, Psychrobacter_sp._A36_bc80__testmultiplegenomes.RAST.CDS.1746, Psychrobacter_sp._A36_bc80__testmultiplegenomes.RAST.CDS.303, Psychrobacter_sp._A36_bc80__testmultiplegenomes.RAST.CDS.308, Psychrobacter_sp._A36_bc80__testmultiplegenomes.RAST.CDS.307, Psychrobacter_sp._A36_bc80__testmultiplegenomes.RAST.CDS.306, Psychrobacter_sp._A36_bc80__testmultiplegenomes.RAST.CDS.390, Psychrobacter_sp._A36_bc80__testmultiplegenomes.RAST.CDS.1664, Psychrobacter_sp._A36_bc80__testmultiplegenomes.RAST.CDS.164, Psychrobacter_sp._A36_bc80__testmultiplegenomes.RAST.CDS.165, Psychrobacter_sp._A36_bc80__testmultiplegenomes.RAST.CDS.163, Psychrobacter_sp._A36_bc80__testmultiplegenomes.RAST.CDS.2273, Psychrobacter_sp._A36_bc80__testmultiplegenomes.RAST.CDS.2274, Psychrobacter_sp._A36_bc80__testmultiplegenomes.RAST.CDS.2279, Psychrobacter_sp._A36_bc80__testmultiplegenomes.RAST.CDS.1116, Psychrobacter_sp._A36_bc80__testmultiplegenomes.RAST.CDS.1665